gapfilled_cpd00254_c0 (C-CoMP-STC/GEM-mit1002): molybdenum cofactor biosynthesis
Organism: an organism or community that the file does not name
6 reactions and 5 genes.
The model file names no subsystems; reactions are grouped by the subsystem or pathway that their identifiers have in BiGG, VMH, KEGG or MetaCyc, so a group may be only a fragment of its pathway.

1. adenylyltransferase and sulfurtransferase MOCS3 (rxn21729_c0), EC 2.7.7.80
   PPi + Carboxyadenylated-MPT-synthases → ATP + MPT-Synthases [c0]  (cytosol)
   Genes: 2247

2. thiocarboxylated molybdopterin synthase:cyclic pyranopterin monophosphate sulfurtransferase (rxn24830_c0), EC 2.8.1.12
   Molybdopterin + 2 MPT-Synthases [c0] → H2O + 8-amino-2,12,12-trihydroxy-4,4a,5a,6,9,10,11,11a,12,12a-decahydro-[1,3,2]dioxaphosphinino[4',5':5,6]pyrano[3,2-g]pteridine 2-oxide + 2 Thiocarboxylated-MPT-synthases  (cytosol)
   Genes: 2243

3. rxn41896_c0, EC 2.8.1.12
   H2O + 8-amino-2,12,12-trihydroxy-4,4a,5a,6,9,10,11,11a,12,12a-decahydro-[1,3,2]dioxaphosphinino[4',5':5,6]pyrano[3,2-g]pteridine 2-oxide + 2 Thiocarboxylated-MPT-synthases ⇌ 4 H+ + Molybdopterin + 2 C-terminal Gly-Gly residue  (cytosol)
   Genes: 2243

4. rxn45996_c0, EC 4.6.1.17
   H2O + (8S)-3',8-cyclo-7,8-dihydroguanosine 5'-triphosphate ⇌ PPi + 8-amino-2,12,12-trihydroxy-4,4a,5a,6,9,10,11,11a,12,12a-decahydro-[1,3,2]dioxaphosphinino[4',5':5,6]pyrano[3,2-g]pteridine 2-oxide  (cytosol)
   Genes: 2245

5. rxn45425_c0, EC 4.1.99.22
   S-Adenosyl-L-methionine + GTP + A(H2) ⇌ L-Methionine + H+ + 5'-Deoxyadenosine + an oxidized electron carrier + (8S)-3',8-cyclo-7,8-dihydroguanosine 5'-triphosphate  (cytosol)
   Genes: 1351

6. adenylyl-molybdopterin:molybdate molybdate transferase (AMP-forming) (rxn16583_c0), EC 2.10.1.1
   H+ + Molybdate + 5'-O-{[({[(5aR,8R,9aR)-2-amino-4-oxo-6-sulfanyl-7-sulfido-3,5,5a,8,9a,10-hexahydro-4H-pyrano[3,2-g]pteridin-8-yl]methoxy}phosphinato)oxy]phosphinato}adenosine → H2O + AMP + Mo-molybdopterin  (cytosol)
   Genes: 2147